A KEGG organism pathway
Organism: Enterobacteriaceae bacterium bta3-1 (Prokaryotes > Bacteria > Enterobacteria > unclassified Enterobacteriaceae)
Projected from a reference pathway through KEGG orthologs, so not all of it need apply to this organism.
Only part of this genome's gene assignments is listed here.

Reaction sequence 1 (genes listed for only part of it)
(1) D-Galacturonate <=> D-Tagaturonate (R01983, EC 5.3.1.12). Catalysed by glucuronate isomerase: F652_4077.
(2) D-Tagaturonate => D-Altronate. D-Altronate + NAD+ <=> D-Tagaturonate + NADH + H+ (R02555, EC 1.1.1.58). Catalysed by tagaturonate reductase: F652_4076.
(3) D-Altronate => 2-Dehydro-3-deoxy-D-gluconate. D-Altronate <=> 2-Dehydro-3-deoxy-D-gluconate + H2O (R01540, EC 4.2.1.7). Catalysed by altronate hydrolase: F652_4075.
(4) 2-Dehydro-3-deoxy-D-gluconate <=> 2-Dehydro-3-deoxy-6-phospho-D-gluconate. Reaction R01541.
(5) 2-Dehydro-3-deoxy-6-phospho-D-gluconate <=> Pyruvate + D-Glyceraldehyde 3-phosphate. 2-Dehydro-3-deoxy-6-phospho-D-gluconate <=> D-Glyceraldehyde 3-phosphate + Pyruvate (R05605, EC 4.1.2.14). Catalysed by 2-dehydro-3-deoxyphosphogluconate aldolase / (4S)-4-hydroxy-2-oxoglutarate aldolase: F652_1037; 2-dehydro-3-deoxy-phosphogluconate aldolase: F652_590.

Further reactions
- UDP-glucose <=> UDP-glucuronate. UDP-glucose + H2O + 2 NAD+ <=> UDP-glucuronate + 2 NADH + 2 H+ (R00286, EC 1.1.1.22). Catalysed by UDPglucose 6-dehydrogenase: F652_1764.
- Xylitol <=> D-Xylulose. Xylitol + NAD+ <=> D-Xylulose + NADH + H+ (R01896, EC 1.1.1.14). Catalysed by L-iditol 2-dehydrogenase: F652_3754.
- D-Xylulose <=> D-Xylulose 5-phosphate. ATP + D-Xylulose <=> ADP + D-Xylulose 5-phosphate (R01639, EC 2.7.1.17). Catalysed by xylulokinase: F652_3237.
- D-Glucuronate <=> D-Fructuronate (R01482, EC 5.3.1.12). Catalysed by glucuronate isomerase: F652_4077.
- D-Mannonate <=> 2-Dehydro-3-deoxy-D-gluconate. D-Mannonate <=> 2-Dehydro-3-deoxy-D-gluconate + H2O (R05606, EC 4.2.1.8). Catalysed by mannonate dehydratase: F652_577; mannonate dehydratase: rspA (F652_2156).
- L-Gulonate <=> D-Fructuronate. L-Gulonate + NAD+ <=> D-Fructuronate + NADH + H+ (R10848, EC 1.1.1.380). Catalysed by L-gulonate 5-dehydrogenase: rspB (F652_2157).
- 3-Dehydro-L-gulonate => 3-Dehydro-L-gulonate 6-phosphate. 3-Dehydro-L-gulonate + ATP <=> 3-Dehydro-L-gulonate 6-phosphate + ADP (R07127, EC 2.7.1.53). Catalysed by L-xylulokinase: F652_180, F652_2791.
- 3-Dehydro-L-gulonate 6-phosphate => L-Xylulose 5-phosphate. 3-Dehydro-L-gulonate 6-phosphate + H+ <=> L-Xylulose 5-phosphate + CO2 (R07125, EC 4.1.1.85). Catalysed by 3-dehydro-L-gulonate-6-phosphate decarboxylase: F652_2790, ulaD (F652_3120).
- L-Xylulose <=> L-Xylulose 5-phosphate. ATP + L-Xylulose <=> ADP + L-Xylulose 5-phosphate (R01901, EC 2.7.1.53). Catalysed by L-xylulokinase: F652_180, F652_2791.
- L-Xylulose <=> L-Xylulose 1-phosphate. ATP + L-Xylulose <=> ADP + L-Xylulose 1-phosphate (R01902, EC 2.7.1.5). Catalysed by rhamnulokinase: F652_305.
- L-Xylulose 1-phosphate <=> Glycerone phosphate + Glycolaldehyde (R01785, EC 4.1.2.19). Catalysed by rhamnulose-1-phosphate aldolase: F652_303.
- D-Xylose <=> D-Xylulose (R01432, EC 5.3.1.5). Catalysed by xylose isomerase: F652_3236.
- 5-Dehydro-4-deoxy-D-glucuronate <=> (4S)-4,6-Dihydroxy-2,5-dioxohexanoate (R04383, EC 5.3.1.17). Catalysed by 4-deoxy-L-threo-5-hexosulose-uronate ketol-isomerase: F652_1153.
- 4-Deoxy-L-threo-hex-4-enopyranuronate <=> 5-Dehydro-4-deoxy-D-glucuronate (R13196, EC 4.2.99.25). Catalysed by unsaturated pyranuronate lyase: kdgF (F652_96).
- 2-Dehydro-3-deoxy-D-gluconate <=> (4S)-4,6-Dihydroxy-2,5-dioxohexanoate. 2-Dehydro-3-deoxy-D-gluconate + NAD+ <=> (4S)-4,6-Dihydroxy-2,5-dioxohexanoate + NADH + H+ (R01542, EC 1.1.1.127). Catalysed by 2-dehydro-3-deoxy-D-gluconate 5-dehydrogenase: F652_1152.
- D-Ribulose 5-phosphate <=> D-Xylulose 5-phosphate (R01529, EC 5.1.3.1). Catalysed by ribulose-phosphate 3-epimerase: F652_3086.
- D-Arabinose <=> D-Ribulose (R01577, EC 5.3.1.3). Catalysed by L-fucose/D-arabinose isomerase: F652_3779.
- D-Ribulose <=> D-Ribulose 5-phosphate. ATP + D-Ribulose <=> ADP + D-Ribulose 5-phosphate (R01526, EC 2.7.1.16). Catalysed by L-ribulokinase: F652_1322.
- D-Ribulose => D-Ribulose 1-phosphate. ATP + D-Ribulose <=> ADP + D-Ribulose 1-phosphate (R12695, EC 2.7.1.51). Catalysed by L-fuculokinase: F652_3778.
- D-Ribulose 1-phosphate <=> Glycerone phosphate + Glycolaldehyde (R12696, EC 4.1.2.17). Catalysed by L-fuculose-phosphate aldolase: F652_3781.
- L-Arabinose <=> L-Ribulose (R01761, EC 5.3.1.4). Catalysed by L-arabinose isomerase: F652_1323.
- L-Ribulose <=> L-Ribulose 5-phosphate. ATP + L-Ribulose <=> ADP + L-Ribulose 5-phosphate (R02439, EC 2.7.1.16). Catalysed by L-ribulokinase: F652_1322.
- L-Ribulose 5-phosphate <=> L-Xylulose 5-phosphate (R03244, EC 5.1.3.22). Catalysed by L-ribulose-5-phosphate 3-epimerase: ulaE (F652_3121).
- L-Ribulose 5-phosphate <=> D-Xylulose 5-phosphate (R05850, EC 5.1.3.4). Catalysed by L-ribulose-5-phosphate 4-epimerase: F652_173.

The pathway described above: Pentose and glucuronate interconversions - Enterobacteriaceae bacterium bta3-1
KEGG pathway ebb00040
Class: Metabolism > Carbohydrate metabolism
